1262886.0 (lanl/friendlyNets): Pyruvate metabolism
Organism: Eubacterium sp. CAG:251
6 reactions and 8 genes.
The model file names no subsystems; reactions are grouped by the subsystem or pathway that their identifiers have in BiGG, VMH, KEGG or MetaCyc, so a group may be only a fragment of its pathway.

1. oxaloacetate carboxy-lyase (pyruvate-forming) (rxn00162_c0), EC 1.1.1.38, 1.1.1.40, 4.1.1.112
   Oxaloacetate + H+ → CO2 + Pyruvate  (cytosol)
   Genes: CDC33370.1 or CDC32648.1 or CDC33435.1

2. ATP:pyruvate,phosphate phosphotransferase (rxn00151_c0), EC 2.7.9.1
   ATP + Phosphate + Pyruvate → PPi + AMP + Phosphoenolpyruvate + 2 H+  (cytosol)
   Genes: CDC32828.1

3. (S)-Malate:NADP+ oxidoreductase(oxaloacetate-decarboxylating) (rxn00161_c0), EC 1.1.1.40
   NADP + L-Malate → NADPH + CO2 + Pyruvate  (cytosol)
   Genes: CDC32810.1

4. (R)-S-Lactoylglutathione hydrolase (rxn01274_c0), EC 3.1.2.6
   (R)-S-Lactoylglutathione + H2O → GSH + D-Lactate + H+  (cytosol)
   Genes: CDC33081.1

5. (R)-S-Lactoylglutathione methylglyoxal-lyase (isomerizing) (rxn01834_c0), EC 4.4.1.5
   (R)-S-Lactoylglutathione ⇌ GSH + 2-Oxopropanal  (cytosol)
   Genes: CDC32723.1

6. Acetyl-CoA:formate C-acetyltransferase (rxn00157_c0), EC 2.3.1.54
   Acetyl-CoA + Formate → CoA + Pyruvate  (cytosol)
   Genes: CDC32249.1